One subsystem of KBase model GCF_000063525.1, a genome-scale metabolic model of Synechococcus sp. RCC307: 3 reactions and 1 gene.
The model file names no subsystems; reactions are grouped by the subsystem or pathway that their identifiers have in BiGG, VMH, KEGG or MetaCyc, so a group may be only a fragment of its pathway.

1. ATP:propanoate adenylyltransferase, EC 6.2.1.1, 6.2.1.17
   PPi + Propionyladenylate => ATP + Propionate  (cytosol)
   Genes: SYNRCC307_RS06405

2. Propanoate:CoA ligase (ADP-forming), EC 6.2.1.13
   ATP + CoA + Propionate <=> ADP + Phosphate + Propionyl-CoA  (cytosol)
   Genes: SYNRCC307_RS06405

3. Propionyladenylate:CoA propionyltransferase, EC 6.2.1.1, 6.2.1.17
   CoA + Propionyladenylate => AMP + H+ + Propionyl-CoA  (cytosol)
   Genes: SYNRCC307_RS06405

Subsystem: Propanoate metabolism